SRR9220216.asm1 (Gibbons-Lab/2021_microbiome_course_data): Transport, Inner Membrane (part 3 of 3)
Organism: an organism or community that the file does not name
404 reactions and 331 genes.
The model file names no subsystems; reactions are grouped by the subsystem or pathway that their identifiers have in BiGG, VMH, KEGG or MetaCyc, so a group may be only a fragment of its pathway.

270. Phosphatidylglycerophosphate transport via ABC system (n-C16:0, periplasm)
   ATP [cytosol] + H2O [cytosol] + Phosphatidylglycerophosphate (dihexadecanoyl, n-C16:0) [cytosol] → ADP [cytosol] + H+ [cytosol] + Phosphatidylglycerophosphate (dihexadecanoyl, n-C16:0) [periplasm] + Phosphate [cytosol]
   Genes: k141_16_6
   MetaNetX MNXR102553

271. Phosphatidylglycerophosphate transport via ABC system (n-C16:1, periplasm)
   ATP [cytosol] + H2O [cytosol] + Phosphatidylglycerophosphate (dihexadec-9-enoyl, n-C16:1) [cytosol] → ADP [cytosol] + H+ [cytosol] + Phosphatidylglycerophosphate (dihexadec-9-enoyl, n-C16:1) [periplasm] + Phosphate [cytosol]
   Genes: k141_16_6
   MetaNetX MNXR102554

272. Phosphatidylglycerophosphate transport via ABC system (n-C18:0, periplasm)
   ATP [cytosol] + H2O [cytosol] + Phosphatidylglycerophosphate (dioctadecanoyl, n-C18:0) [cytosol] → ADP [cytosol] + H+ [cytosol] + Phosphatidylglycerophosphate (dioctadecanoyl, n-C18:0) [periplasm] + Phosphate [cytosol]
   Genes: k141_16_6
   MetaNetX MNXR102555

273. Phosphatidylglycerophosphate transport via ABC system (n-C18:1, periplasm)
   ATP [cytosol] + H2O [cytosol] + Phosphatidylglycerophosphate (dioctadec-11-enoyl, n-C18:1) [cytosol] → ADP [cytosol] + H+ [cytosol] + Phosphatidylglycerophosphate (dioctadec-11-enoyl, n-C18:1) [periplasm] + Phosphate [cytosol]
   Genes: k141_16_6
   MetaNetX MNXR102558

274. Phosphate transport in via three Na+ symporter (periplasm)
   3 Sodium [periplasm] + Phosphate [periplasm] → 3 Sodium [cytosol] + Phosphate [cytosol]
   Genes: k141_67_9
   MetaNetX MNXR102874

275. Pantothenate sodium symporter (periplasm)
   Sodium [periplasm] + (R)-Pantothenate [periplasm] → Sodium [cytosol] + (R)-Pantothenate [cytosol]
   Genes: k141_143_9
   Rhea 29927, 29928; MetaNetX MNXR103054

276. Propanal transport via channel (periplasm)
   Propanal [cytosol] ⇌ Propanal [periplasm]
   MetaNetX MNXR103071

277. H+/Propionate symporter (periplasm)
   H+ [periplasm] + Propionate (n-C3:0) [periplasm] → H+ [cytosol] + Propionate (n-C3:0) [cytosol]
   Genes: k141_45_137
   MetaNetX MNXR103092

278. Na+/Propionate symporter (periplasm)
   Sodium [periplasm] + Propionate (n-C3:0) [periplasm] → Sodium [cytosol] + Propionate (n-C3:0) [cytosol]
   Genes: k141_230_118 or k141_45_137
   MetaNetX MNXR103093

279. 3-phenylpropionate transport via proton symport, reversible (periplasm)
   H+ [periplasm] + Phenylpropanoate [periplasm] → H+ [cytosol] + Phenylpropanoate [cytosol]
   Genes: k141_277_15
   MetaNetX MNXR103135

280. L-Prolinylglycine (Pro-Gly) transport via ABC system (periplasm)
   ATP [cytosol] + H2O [cytosol] + L-Prolinylglycine [periplasm] → ADP [cytosol] + H+ [cytosol] + Phosphate [cytosol] + L-Prolinylglycine [cytosol]
   Genes: k141_234_11 and k141_234_6 and k141_234_7 and k141_234_8 and k141_234_9
   MetaNetX MNXR103190

281. L-proline transport via ABC system (periplasm)
   ATP [cytosol] + H2O [cytosol] + L-Proline [periplasm] → ADP [cytosol] + H+ [cytosol] + Phosphate [cytosol] + L-Proline [cytosol]
   Genes: k141_71_22 or (k141_49_13 and k141_49_14) or (k141_171_113 and k141_171_114 and k141_171_115) or (k141_71_22 and k141_71_23 and k141_71_24) or (k141_268_1 and k141_268_2 and k141_268_3 and k141_268_4)
   Rhea 29815, 29816; MetaNetX MNXR103210

282. L-proline reversible transport via proton symport (periplasm)
   H+ [periplasm] + L-Proline [periplasm] → H+ [cytosol] + L-Proline [cytosol]
   Genes: k141_257_14 or k141_45_90
   Rhea 28963, 28964; MetaNetX MNXR103211

283. Na+/Proline-L symporter (periplasm)
   Sodium [periplasm] + L-Proline [periplasm] → Sodium [cytosol] + L-Proline [cytosol]
   Genes: k141_230_118
   Rhea 28967, 28968; MetaNetX MNXR103197

284. Pseudouridine transport via permease
   Pseudouridine [periplasm] → Pseudouridine [cytosol]
   Genes: k141_208_26

285. Putrescine transport via ABC system (periplasm), EC 3.6.3.31
   ATP [cytosol] + H2O [cytosol] + Putrescine [periplasm] → ADP [cytosol] + H+ [cytosol] + Phosphate [cytosol] + Putrescine [cytosol]
   Genes: k141_133_30 or (k141_103_112 and k141_230_18) or (k141_133_29 and k141_133_30) or (k141_133_29 and k141_133_30 and k141_133_32) or (k141_103_110 and k141_103_111 and k141_103_112 and k141_103_113) or (k141_133_29 and k141_133_30 and k141_133_31 and k141_133_32) or (k141_230_18 and k141_230_19 and k141_230_20 and k141_230_21)
   Rhea 29995, 29996; MetaNetX MNXR103338

286. Putrescine/ornithine antiporter (periplasm)
   Ornithine [cytosol] + Putrescine [periplasm] ⇌ Ornithine [periplasm] + Putrescine [cytosol]
   Genes: k141_263_43
   Rhea 28827, 28828; MetaNetX MNXR103336

287. Arginine/ornithine antiporter (periplasm)
   L-Arginine [periplasm] + Ornithine [cytosol] ⇌ L-Arginine [cytosol] + Ornithine [periplasm]
   Genes: k141_146_7
   Rhea 34991, 34992; MetaNetX MNXR95946

288. Arginine/agmatine antiport (periplasm)
   Agmatine [cytosol] + L-Arginine [periplasm] ⇌ Agmatine [periplasm] + L-Arginine [cytosol]
   Genes: k141_45_85
   Rhea 29651, 29652; MetaNetX MNXR95938

289. L-arginine transport out via proton antiport (cytoplasm to periplasm)
   L-Arginine [cytosol] + H+ [periplasm] → L-Arginine [periplasm] + H+ [cytosol]
   Genes: k141_123_1
   MetaNetX MNXR95954

290. L-arginine transport via ABC system (periplasm), EC 3.6.3.21
   L-Arginine [periplasm] + ATP [cytosol] + H2O [cytosol] → ADP [cytosol] + L-Arginine [cytosol] + H+ [cytosol] + Phosphate [cytosol]
   Genes: (k141_119_219 and k141_268_1) or (k141_122_121 and k141_122_122 and k141_122_123) or (k141_103_117 and k141_103_118 and k141_103_119 and k141_103_120) or (k141_122_121 and k141_122_122 and k141_122_123 and k141_122_125) or (k141_268_1 and k141_268_2 and k141_268_3 and k141_268_4) or (k141_103_116 and k141_103_117 and k141_103_118 and k141_103_119 and k141_103_120)
   Rhea 29879, 29880; MetaNetX MNXR95952

291. L lysine transport in via proton symport  periplasm
   L-Arginine [periplasm] + H+ [periplasm] → L-Arginine [cytosol] + H+ [cytosol]
   Genes: k141_224_24

292. Ornithine transport via ABC system (periplasm), EC 3.6.3.21
   ATP [cytosol] + H2O [cytosol] + Ornithine [periplasm] → ADP [cytosol] + H+ [cytosol] + Ornithine [cytosol] + Phosphate [cytosol]
   Genes: (k141_122_121 and k141_122_122 and k141_122_123) or (k141_103_116 and k141_103_118 and k141_122_121 and k141_122_122) or (k141_122_121 and k141_122_122 and k141_122_123 and k141_122_125)
   Rhea 29883, 29884; MetaNetX MNXR102222

293. Putrescine transport in via proton symport
   H+ [periplasm] + Putrescine [periplasm] → H+ [cytosol] + Putrescine [cytosol]
   Genes: k141_189_76 or k141_263_43 or k141_265_47
   Rhea 28891, 28892; MetaNetX MNXR103340

294. Pyridoxamine import
   Pyridoxamine [periplasm] → Pyridoxamine [cytosol]
   Rhea 28466, 28467; MetaNetX MNXR103358

295. Pyridoxine import
   Pyridoxine [periplasm] → Pyridoxine [cytosol]
   Rhea 28470, 28471; MetaNetX MNXR103364

296. Pyridoxal import
   Pyridoxal [periplasm] → Pyridoxal [cytosol]
   Rhea 28462, 28463; MetaNetX MNXR103370

297. Pyruvate reversible transport via proton symport (periplasm)
   H+ [periplasm] + Pyruvate [periplasm] → H+ [cytosol] + Pyruvate [cytosol]
   Genes: k141_45_137
   MetaNetX MNXR103385

298. Pyruvate transport via sodium symport
   Sodium [periplasm] + Pyruvate [periplasm] → Sodium [cytosol] + Pyruvate [cytosol]
   Genes: k141_45_137
   MetaNetX MNXR103387

299. P methyltoluene passive diffusion
   P-methyltoluene [periplasm] → P-methyltoluene [cytosol]
   MetaNetX MNXR103388

300. Quinateproton symport transport
   H+ [periplasm] + Quinate [periplasm] → H+ [cytosol] + Quinate [cytosol]
   Genes: k141_205_21
   MetaNetX MNXR103399

301. D-ribose transport via ABC system (periplasm), EC 3.6.3.17
   ATP [cytosol] + H2O [cytosol] + D-Ribose [periplasm] → ADP [cytosol] + H+ [cytosol] + Phosphate [cytosol] + D-Ribose [cytosol]
   Genes: k141_224_16 or (k141_233_21 and k141_233_22 and k141_233_24) or (k141_233_22 and k141_233_23 and k141_233_24) or (k141_277_26 and k141_73_4 and k141_73_5) or (k141_45_112 and k141_45_113 and k141_45_114) or (k141_73_2 and k141_73_3 and k141_73_4) or (k141_233_21 and k141_233_22 and k141_233_23 and k141_233_24) or (k141_73_2 and k141_73_3 and k141_73_4 and k141_73_5)
   Rhea 29903, 29904; MetaNetX MNXR104034

302. L-rhamnose transport via proton symport (periplasm)
   H+ [periplasm] + L-Rhamnose [periplasm] → H+ [cytosol] + L-Rhamnose [cytosol]
   Genes: k141_9_8
   Rhea 29947, 29948; MetaNetX MNXR104041

303. Salmochelin S4 transport via ABC system periplasm
   ATP [cytosol] + H2O [cytosol] + Salmochelin-S4 [cytosol] → ADP [cytosol] + H+ [cytosol] + Phosphate [cytosol] + Salmochelin-S4 [periplasm]
   Genes: k141_16_6 or k141_254_13
   MetaNetX MNXR104260

304. Shikimate transport in via proton symport (periplasm)
   H+ [periplasm] + Shikimate [periplasm] → H+ [cytosol] + Shikimate [cytosol]
   Genes: k141_12_44 or k141_13_24 or k141_205_21
   Rhea 28971, 28972; MetaNetX MNXR104393

305. Sulfite transport via ABC system (periplasm)
   ATP [cytosol] + H2O [cytosol] + Sulfite [periplasm] → ADP [cytosol] + H+ [cytosol] + Phosphate [cytosol] + Sulfite [cytosol]
   Genes: k141_259_19 and k141_259_20 and k141_259_21 and k141_9_19
   MetaNetX MNXR104458

306. Sulfate transport via sodium symport
   Sodium [periplasm] + Sulfate [periplasm] → Sodium [cytosol] + Sulfate [cytosol]
   Genes: k141_122_105

307. Sulfoacetate transport via ABC system (periplasm)
   ATP [cytosol] + H2O [cytosol] + Sulfoacetate [periplasm] → ADP [cytosol] + H+ [cytosol] + Phosphate [cytosol] + Sulfoacetate [cytosol]
   Genes: k141_16_28 or k141_252_21 or (k141_16_25 and k141_16_28) or (k141_16_26 and k141_252_21) or (k141_16_25 and k141_16_26 and k141_16_28) or (k141_252_20 and k141_252_21 and k141_252_22)
   MetaNetX MNXR104645

308. D-tartrate transport via proton symport (3 H) (periplasm)
   3 H+ [periplasm] + D-tartrate [periplasm] → 3 H+ [cytosol] + D-tartrate [cytosol]
   Genes: k141_45_78
   MetaNetX MNXR104725

309. Taurine transport via ABC system (periplasm), EC 3.6.3.36
   ATP [cytosol] + H2O [cytosol] + Taurine [periplasm] → ADP [cytosol] + H+ [cytosol] + Phosphate [cytosol] + Taurine [cytosol]
   Genes: k141_252_21 or (k141_16_26 and k141_252_21) or (k141_16_25 and k141_16_26 and k141_16_28) or (k141_252_20 and k141_252_21 and k141_252_22)
   Rhea 14613, 14614; MetaNetX MNXR104732

310. Thiocyanate transport via diffusion  periplasm to periplasm
   Thiocyanate [periplasm] ⇌ Thiocyanate [cytosol]
   Genes: none (spontaneous)

311. Thymidine transport in via proton symport (periplasm)
   H+ [periplasm] + Thymidine [periplasm] → H+ [cytosol] + Thymidine [cytosol]
   Genes: k141_129_18 or k141_12_40
   Rhea 29955, 29956; MetaNetX MNXR104818

312. Thiamine transport via ABC system (periplasm)
   ATP [cytosol] + H2O [cytosol] + Thiamin [periplasm] → ADP [cytosol] + H+ [cytosol] + Phosphate [cytosol] + Thiamin [cytosol]
   Genes: k141_283_43 and k141_283_44 and k141_283_45
   MetaNetX MNXR138862

313. Thymine transport out via proton antiport  periplasm
   H+ [periplasm] + Thymine [periplasm] → H+ [cytosol] + Thymine [cytosol]
   Genes: k141_44_4

314. Trinitrotoluene transport via diffusion  periplasm to cytosol  irreversible
   2 4 6 Trinitrotoluene [periplasm] → 2 4 6 Trinitrotoluene [cytosol]

315. Tetracycline transport
   H+ [periplasm] + Tetracycline [periplasm] → H+ [cytosol] + Tetracycline [cytosol]

316. Uric acid transporter
   H+ [periplasm] + Urate [periplasm] → H+ [cytosol] + Urate [cytosol]
   Genes: k141_123_38

317. Uracil transport in via proton symport (periplasm)
   H+ [periplasm] + Uracil [periplasm] → H+ [cytosol] + Uracil [cytosol]
   Genes: k141_128_40 or k141_230_128 or k141_241_11
   Rhea 29239, 29240; MetaNetX MNXR105148

318. Urea transport via facilitate diffusion (periplasm)
   Urea [periplasm] ⇌ Urea [cytosol]
   Genes: k141_9_29
   Rhea 32799, 32800; MetaNetX MNXR105156

319. Uridine transport in via proton symport (periplasm)
   H+ [periplasm] + Uridine [periplasm] → H+ [cytosol] + Uridine [cytosol]
   Genes: k141_129_18 or k141_12_40
   Rhea 29951, 29952; MetaNetX MNXR105166

320. Xanthine transport in via proton symport (periplasm)
   H+ [periplasm] + Xanthine [periplasm] → H+ [cytosol] + Xanthine [cytosol]
   Genes: k141_123_38 or k141_128_40 or k141_241_11
   Rhea 29663, 29664; MetaNetX MNXR105227

321. Xanthosine transport via proton symport (periplasm)
   H+ [periplasm] + Xanthosine [periplasm] → H+ [cytosol] + Xanthosine [cytosol]
   Genes: k141_259_3
   Rhea 28939, 28940; MetaNetX MNXR105246

322. L-xylulose transport in via proton symport (periplasm)
   H+ [periplasm] + L-Xylulose [periplasm] → H+ [cytosol] + L-Xylulose [cytosol]
   Genes: k141_243_26 and k141_243_27 and k141_243_28
   MetaNetX MNXR138930

323. D-xylose transport via ABC system (periplasm)
   ATP [cytosol] + H2O [cytosol] + D-Xylose [periplasm] → ADP [cytosol] + H+ [cytosol] + Phosphate [cytosol] + D-Xylose [cytosol]
   Genes: k141_234_35 and k141_243_37 and k141_73_3
   Rhea 29899, 29900; MetaNetX MNXR105268

324. D-xylose transport in via proton symport (periplasm)
   H+ [periplasm] + D-Xylose [periplasm] → H+ [cytosol] + D-Xylose [cytosol]
   Genes: k141_12_16 or k141_228_2 or k141_271_32
   Rhea 28959, 28960; MetaNetX MNXR105271

325. 4-hydroxybenzoate transport out via antiporter
   4-Hydroxybenzoate [cytosol] + H+ [periplasm] → 4-Hydroxybenzoate [periplasm] + H+ [cytosol]
   Genes: k141_143_33 and k141_143_34

326. UHBZ1t LPAREN pp RPAREN
   4-Hydroxybenzoate [periplasm] + H+ [periplasm] → 4-Hydroxybenzoate [cytosol] + H+ [cytosol]
   Genes: k141_224_6
   MetaNetX MNXR105109

327. Autoinducer-2 ABC transporter
   ATP [cytosol] + H2O [cytosol] + (2R,4S)-2-methyl-2,3,3,4-tetrahydroxytetrahydrofuran [periplasm] → ADP [cytosol] + H+ [cytosol] + (2R,4S)-2-methyl-2,3,3,4-tetrahydroxytetrahydrofuran [cytosol] + Phosphate [cytosol]
   Genes: k141_113_4 and k141_113_5 and k141_113_6 and k141_113_7

328. Quorum signal AI-2 exporter
   (2R,4S)-2-methyl-2,3,3,4-tetrahydroxytetrahydrofuran [cytosol] → (2R,4S)-2-methyl-2,3,3,4-tetrahydroxytetrahydrofuran [periplasm]
   Genes: k141_146_11

329. L-alanine transport via ABC system (periplasm)
   L-Alanine [periplasm] + ATP [cytosol] + H2O [cytosol] → ADP [cytosol] + L-Alanine [cytosol] + H+ [cytosol] + Phosphate [cytosol]
   Genes: (k141_171_113 and k141_171_114 and k141_171_115) or (k141_171_113 and k141_171_114 and k141_171_115 and k141_171_116 and k141_171_117) or (k141_171_113 and k141_171_114 and k141_171_115 and k141_171_116 and k141_171_119)
   MetaNetX MNXR95703

330. L-alanine export via facilited diffusion
   L-Alanine [cytosol] → L-Alanine [periplasm]
   Genes: k141_71_13

331. L-alanine transport in via proton symport (periplasm)
   L-Alanine [periplasm] + H+ [periplasm] → L-Alanine [cytosol] + H+ [cytosol]
   Genes: k141_21_12 or k141_45_70 or k141_88_31
   Rhea 29443, 29444; MetaNetX MNXR95704

332. L-alanine transport in via sodium symport (periplasm)
   L-Alanine [periplasm] + Sodium [periplasm] → L-Alanine [cytosol] + Sodium [cytosol]
   Genes: k141_153_3
   Rhea 29283, 29284; MetaNetX MNXR95692

333. L-arabinose transport via ABC system (periplasm), EC 3.6.3.17
   L-Arabinose [periplasm] + ATP [cytosol] + H2O [cytosol] → ADP [cytosol] + L-Arabinose [cytosol] + H+ [cytosol] + Phosphate [cytosol]
   Genes: k141_119_203 and k141_119_204 and k141_119_205
   MetaNetX MNXR95935

334. L-arabinose transport via proton antiport (periplasm)
   L-Arabinose [cytosol] + H+ [periplasm] → L-Arabinose [periplasm] + H+ [cytosol]
   Genes: k141_113_19
   MetaNetX MNXR95937

335. L-arabinose transport via proton symport (periplasm)
   L-Arabinose [periplasm] + H+ [periplasm] → L-Arabinose [cytosol] + H+ [cytosol]
   Genes: k141_271_32
   MetaNetX MNXR95936

336. Lysine/Cadaverine antiporter (periplasm)
   1,5-Diaminopentane [cytosol] + H+ [periplasm] + L-Lysine [periplasm] → 1,5-Diaminopentane [periplasm] + H+ [cytosol] + L-Lysine [cytosol]
   Genes: k141_45_68
   MetaNetX MNXR96445

337. L-lysine transport out via proton antiport (cytoplasm to periplasm)
   H+ [periplasm] + L-Lysine [cytosol] → H+ [cytosol] + L-Lysine [periplasm]
   Genes: k141_103_131 or k141_123_1
   MetaNetX MNXR101267

338. L-lysine transport via ABC system (periplasm), EC 3.6.3.21
   ATP [cytosol] + H2O [cytosol] + L-Lysine [periplasm] → ADP [cytosol] + H+ [cytosol] + L-Lysine [cytosol] + Phosphate [cytosol]
   Genes: (k141_119_219 and k141_268_1) or (k141_122_121 and k141_122_122 and k141_122_123) or (k141_103_116 and k141_103_118 and k141_122_121 and k141_122_122) or (k141_103_117 and k141_122_123 and k141_122_125 and k141_268_1) or (k141_122_121 and k141_122_122 and k141_122_123 and k141_122_125)
   Rhea 29887, 29888; MetaNetX MNXR101265

339. L-lysine transport in via proton symport (periplasm)
   H+ [periplasm] + L-Lysine [periplasm] → H+ [cytosol] + L-Lysine [cytosol]
   Genes: k141_224_24
   Rhea 28911, 28912; MetaNetX MNXR101266

340. Cadmium (Cd+2) transport out via proton antiport (periplasm)
   Cadmium [cytosol] + H+ [periplasm] + Potassium [periplasm] → Cadmium [periplasm] + H+ [cytosol] + Potassium [cytosol]
   Genes: k141_103_3 or k141_89_16 or (k141_89_16 and k141_9_16)
   MetaNetX MNXR96498

341. Ammonium transport out via K+ antiport (periplasm)
   Potassium [cytosol] + Ammonium [periplasm] → Potassium [periplasm] + Ammonium [cytosol]
   Genes: k141_254_10
   MetaNetX MNXR101952

342. Cobalt transport out via proton antiporter (periplasm)
   Co2+ [cytosol] + H+ [periplasm] + Potassium [periplasm] → Co2+ [periplasm] + H+ [cytosol] + Potassium [cytosol]
   Genes: k141_103_3 or k141_89_16 or (k141_89_16 and k141_9_16)
   MetaNetX MNXR96822

343. Iron(II) transport out via antiport (periplasm)
   Fe2+ [cytosol] + H+ [periplasm] + Potassium [periplasm] → Fe2+ [periplasm] + H+ [cytosol] + Potassium [cytosol]
   Genes: k141_89_16 or (k141_89_16 and k141_9_16)
   MetaNetX MNXR99507

344. Iron (II) transport via ABC system (GTP) (periplasm)
   Fe2+ [periplasm] + GTP [cytosol] + H2O [cytosol] → Fe2+ [cytosol] + GDP [cytosol] + H+ [cytosol] + Phosphate [cytosol]
   Genes: k141_171_68
   MetaNetX MNXR99502

345. H+/K+ gastric/non-gastric P-ATPase and ABC ATPase (periplasm), EC 3.6.3.10, 3.6.3.12
   ATP [cytosol] + H2O [cytosol] + Potassium [periplasm] → ADP [cytosol] + H+ [periplasm] + Potassium [cytosol] + Phosphate [cytosol]
   Genes: k141_263_48 and k141_263_49 and k141_263_50
   Rhea 16777, 16778; MetaNetX MNXR100657

346. Nickel transport out via antiport (periplasm)
   H+ [periplasm] + Potassium [periplasm] + Nickel [cytosol] → H+ [cytosol] + Potassium [cytosol] + Nickel [periplasm]
   Genes: k141_103_3 or k141_89_16 or (k141_89_16 and k141_9_16)
   MetaNetX MNXR101957

347. Zinc transport out via antiport (periplasm)
   H+ [periplasm] + Potassium [periplasm] + Zinc [cytosol] → H+ [cytosol] + Potassium [cytosol] + Zinc [periplasm]
   Genes: k141_103_3 or k141_89_16 or (k141_89_16 and k141_9_16)
   MetaNetX MNXR105279

348. D-carnitine transport via ABC system (periplasm)
   ATP [cytosol] + D-Carnitine [periplasm] + H2O [cytosol] → ADP [cytosol] + D-Carnitine [cytosol] + H+ [cytosol] + Phosphate [cytosol]
   Genes: k141_71_22 and k141_71_23 and k141_71_24
   MetaNetX MNXR96902

349. L-carnitine/D-carnitine antiporter (periplasm)
   D-Carnitine [cytosol] + L-Carnitine [periplasm] → D-Carnitine [periplasm] + L-Carnitine [cytosol]
   Genes: k141_283_71
   MetaNetX MNXR96909

350. D-carnitine outward transport (H+ antiport)
   D-Carnitine [periplasm] + H+ [periplasm] → D-Carnitine [cytosol] + H+ [cytosol]
   Genes: k141_45_90
   MetaNetX MNXR96903

351. Chromate transport via ABC system (periplasm)
   ATP [cytosol] + Chromate [periplasm] + H2O [cytosol] → ADP [cytosol] + Chromate [cytosol] + H+ [cytosol] + Phosphate [cytosol]
   Genes: k141_259_19 and k141_259_20 and k141_259_21 and k141_9_19
   MetaNetX MNXR96912

352. Chromate transport out via proton antiport (cytoplasm to periplasm)
   Chromate [cytosol] + H+ [periplasm] → Chromate [periplasm] + H+ [cytosol]
   MetaNetX MNXR96913

353. L-cysteine export via ABC system (cytoplasm to periplasm), EC 3.6.3.21
   ATP [cytosol] + L-Cysteine [cytosol] + H2O [cytosol] → ADP [cytosol] + L-Cysteine [periplasm] + H+ [cytosol] + Phosphate [cytosol]
   Genes: k141_261_15 and k141_261_16
   Rhea 29783, 29784; MetaNetX MNXR97026

354. L-cysteine uptake via ABC system (periplasm), EC 3.6.3.21
   ATP [cytosol] + L-Cysteine [periplasm] + H2O [cytosol] → ADP [cytosol] + L-Cysteine [cytosol] + H+ [cytosol] + Phosphate [cytosol]
   Genes: k141_119_218 and k141_119_219 and k141_119_221
   Rhea 29783, 29784; MetaNetX MNXR97025

355. L-cysteine export via facilitated transport
   L-Cysteine [cytosol] → L-Cysteine [periplasm]
   Genes: k141_113_30 or k141_277_59
   Rhea 29655, 29656; MetaNetX MNXR97029

356. D-arabinose transport via ABC system (periplasm)
   D Arabinose [periplasm] + ATP [cytosol] + H2O [cytosol] → ADP [cytosol] + D Arabinose [cytosol] + H+ [cytosol] + Phosphate [cytosol]
   Genes: k141_119_203 and k141_119_204 and k141_119_205
   MetaNetX MNXR95934

357. D-arabinose transport via proton antiport (periplasm)
   D Arabinose [cytosol] + H+ [periplasm] → D Arabinose [periplasm] + H+ [cytosol]
   Genes: k141_113_19
   MetaNetX MNXR97149

358. D-arabinose transport via proton symport (periplasm)
   D Arabinose [periplasm] + H+ [periplasm] → D Arabinose [cytosol] + H+ [cytosol]
   Genes: k141_271_32
   MetaNetX MNXR97148

359. Formate transport via proton symport (uptake only, periplasm)
   Formate [periplasm] + H+ [periplasm] → Formate [cytosol] + H+ [cytosol]
   Genes: k141_128_35 or k141_148_13 or k141_47_5
   MetaNetX MNXR99621

360. Formate transport via diffusion (cytoplasm to periplasm)
   Formate [cytosol] → Formate [periplasm]
   Genes: k141_128_35 or k141_47_5
   Rhea 29679, 29680; MetaNetX MNXR99620

361. Oxalate:Formate antiporter (periplasm)
   Formate [cytosol] + Oxalate [periplasm] ⇌ Formate [periplasm] + Oxalate [cytosol]
   Genes: k141_234_13
   MetaNetX MNXR102242

362. Glycine transport in via proton symport (periplasm)
   Glycine [periplasm] + H+ [periplasm] → Glycine [cytosol] + H+ [cytosol]
   Genes: k141_119_108 or k141_21_12 or k141_88_31
   Rhea 28899, 28900; MetaNetX MNXR100368

363. Glycine transport via facillitated diffusion
   Glycine [cytosol] ⇌ Glycine [periplasm]
   Genes: k141_9_29

364. Glycine transport in via sodium symport (periplasm)
   Glycine [periplasm] + Sodium [periplasm] → Glycine [cytosol] + Sodium [cytosol]
   Genes: k141_153_3
   MetaNetX MNXR100351

365. Guanosine transport in via proton symport (periplasm)
   Guanosine [periplasm] + H+ [periplasm] → Guanosine [cytosol] + H+ [cytosol]
   Genes: k141_12_40
   MetaNetX MNXR100434

366. Guanosine transport out via proton antiport (periplasm)
   Guanosine [cytosol] + H+ [periplasm] → Guanosine [periplasm] + H+ [cytosol]
   Genes: k141_228_15

367. Glutathione export via ABC system (cytoplasm to periplasm)
   ATP [cytosol] + Reduced glutathione [cytosol] + H2O [cytosol] → ADP [cytosol] + Reduced glutathione [periplasm] + H+ [cytosol] + Phosphate [cytosol]
   Genes: k141_254_12 or (k141_261_15 and k141_261_16)
   Rhea 29787, 29788; MetaNetX MNXR100447

368. Reduced glutathione via ABC system (periplasm)
   ATP [cytosol] + Reduced glutathione [periplasm] + H2O [cytosol] → ADP [cytosol] + Reduced glutathione [cytosol] + H+ [cytosol] + Phosphate [cytosol]
   Genes: k141_103_83 and k141_103_84 and k141_103_85 and k141_103_86
   Rhea 29787, 29788; MetaNetX MNXR100448

369. L-isoleucine transport via ABC system (periplasm)
   ATP [cytosol] + H2O [cytosol] + L-Isoleucine [periplasm] → ADP [cytosol] + H+ [cytosol] + L-Isoleucine [cytosol] + Phosphate [cytosol]
   Genes: (k141_171_113 and k141_171_114 and k141_171_115 and k141_171_119) or (k141_268_1 and k141_268_2 and k141_268_3 and k141_268_4) or (k141_171_113 and k141_171_114 and k141_171_115 and k141_171_116 and k141_171_117) or (k141_171_113 and k141_171_114 and k141_171_115 and k141_171_116 and k141_171_119)
   Rhea 29819, 29820; MetaNetX MNXR100821

370. L-isoleucine transport out via proton antiport (periplasm)
   H+ [periplasm] + L-Isoleucine [cytosol] → H+ [cytosol] + L-Isoleucine [periplasm]
   Genes: k141_45_60

371. L-isoleucine reversible transport via proton symport (periplasm)
   H+ [periplasm] + L-Isoleucine [periplasm] → H+ [cytosol] + L-Isoleucine [cytosol]
   Genes: k141_257_15
   MetaNetX MNXR100822

372. Inosine transport in via proton symport (periplasm)
   H+ [periplasm] + Inosine [periplasm] → H+ [cytosol] + Inosine [cytosol]
   Genes: k141_129_18 or k141_12_40 or k141_259_3
   Rhea 29963, 29964; MetaNetX MNXR100850

373. Inosine transport out via proton antiport (perisplasm)
   H+ [periplasm] + Inosine [cytosol] → H+ [cytosol] + Inosine [periplasm]
   Genes: k141_228_15

374. Lactose transport via proton aniport (periplasm)
   H+ [periplasm] + Lactose [cytosol] → H+ [cytosol] + Lactose [periplasm]
   Genes: k141_113_19 or k141_208_20
   Rhea 28863, 28864; MetaNetX MNXR101026

375. Lactose transport via proton symport (periplasm)
   H+ [periplasm] + Lactose [periplasm] → H+ [cytosol] + Lactose [cytosol]
   Genes: k141_252_2
   Rhea 28867, 28868; MetaNetX MNXR101025

376. L-leucine transport via ABC system (periplasm)
   ATP [cytosol] + H2O [cytosol] + L-Leucine [periplasm] → ADP [cytosol] + H+ [cytosol] + L-Leucine [cytosol] + Phosphate [cytosol]
   Genes: (k141_171_113 and k141_171_114 and k141_171_115) or (k141_171_113 and k141_171_114 and k141_171_115 and k141_171_116) or (k141_171_113 and k141_171_114 and k141_171_115 and k141_171_119) or (k141_268_1 and k141_268_2 and k141_268_3 and k141_268_4) or (k141_171_113 and k141_171_114 and k141_171_115 and k141_171_116 and k141_171_117) or (k141_171_113 and k141_171_114 and k141_171_115 and k141_171_116 and k141_171_119)
   Rhea 29807, 29808; MetaNetX MNXR101054

377. L-leucine transport out via proton antiport (periplasm)
   H+ [periplasm] + L-Leucine [cytosol] → H+ [cytosol] + L-Leucine [periplasm]
   Genes: k141_119_105 or k141_45_60

378. L-leucine reversible transport via proton symport (periplasm)
   H+ [periplasm] + L-Leucine [periplasm] → H+ [cytosol] + L-Leucine [cytosol]
   Genes: k141_257_15
   MetaNetX MNXR101055

379. Melibiose transport in via symport (periplasm)
   H+ [periplasm] + Melibiose [periplasm] → H+ [cytosol] + Melibiose [cytosol]
   Genes: k141_228_2 or k141_240_82 or k141_252_2
   MetaNetX MNXR138587

380. Melibiose transport in via antiport (periplasm)
   H+ [periplasm] + Melibiose [cytosol] → H+ [cytosol] + Melibiose [periplasm]
   Genes: k141_113_19
   MetaNetX MNXR138588

381. L-methionine transport via ABC system (periplasm)
   ATP [cytosol] + H2O [cytosol] + L-Methionine [periplasm] → ADP [cytosol] + H+ [cytosol] + L-Methionine [cytosol] + Phosphate [cytosol]
   Genes: (k141_107_14 and k141_107_15) or (k141_107_13 and k141_107_14 and k141_107_15) or (k141_268_1 and k141_268_2 and k141_268_3 and k141_268_4)
   Rhea 29779, 29780; MetaNetX MNXR101489

382. L-methionine tranport out via proton antiport (periplasm)
   H+ [periplasm] + L-Methionine [cytosol] → H+ [cytosol] + L-Methionine [periplasm]
   Genes: k141_119_105 or k141_45_60

383. Manganese transport in via permease (no H+)
   Manganese [cytosol] → Manganese [periplasm]
   Genes: k141_119_128

384. Manganese (Mn+2) transport in via proton symport (periplasm)
   H+ [periplasm] + Manganese [periplasm] → H+ [cytosol] + Manganese [cytosol]
   Genes: k141_129_16 or (k141_256_3 and k141_256_4 and k141_256_5)
   Rhea 29007, 29008; MetaNetX MNXR101681

385. Protoheme transport via ABC system  periplasm to cytosol
   ATP [cytosol] + H2O [cytosol] + Protoheme [periplasm] → ADP [cytosol] + H+ [cytosol] + Protoheme [cytosol] + Phosphate [cytosol]
   Genes: k141_135_10 and k141_135_11 and k141_135_6 and k141_280_2

386. Protoheme transport via ABC system (periplasm), EC 3.6.3.41
   ATP [cytosol] + H2O [cytosol] + Protoheme [cytosol] → ADP [cytosol] + H+ [cytosol] + Protoheme [periplasm] + Phosphate [cytosol]
   Genes: (k141_122_10 and k141_122_8 and k141_122_9) or (k141_122_10 and k141_122_6 and k141_122_7 and k141_122_8 and k141_122_9)
   Rhea 19261, 19262; MetaNetX MNXR102624

387. L-phenylalanine reversible transport via proton symport (periplasm)
   H+ [periplasm] + L-Phenylalanine [periplasm] → H+ [cytosol] + L-Phenylalanine [cytosol]
   Genes: k141_145_2 or k141_171_132 or k141_283_2 or k141_89_17
   Rhea 28923, 28924; MetaNetX MNXR102635

388. L-phenylalanine transport out (periplasm)
   L-Phenylalanine [cytosol] → L-Phenylalanine [periplasm]
   Genes: k141_145_2

389. L-serine reversible transport via proton symport (periplasm)
   H+ [periplasm] + L-Serine [periplasm] → H+ [cytosol] + L-Serine [cytosol]
   Genes: k141_217_21 or k141_271_80
   Rhea 28887, 28888; MetaNetX MNXR104352

390. L-serine export via facilitated transport
   L-Serine [cytosol] → L-Serine [periplasm]
   Genes: k141_113_30

391. L-serine via sodium symport (periplasm)
   Sodium [periplasm] + L-Serine [periplasm] → Sodium [cytosol] + L-Serine [cytosol]
   Genes: k141_238_9
   Rhea 29575, 29576; MetaNetX MNXR104346

392. Spermidine transport via ABC system (periplasm), EC 3.6.3.31
   ATP [cytosol] + H2O [cytosol] + Spermidine [periplasm] → ADP [cytosol] + H+ [cytosol] + Phosphate [cytosol] + Spermidine [cytosol]
   Genes: (k141_103_112 and k141_230_18) or (k141_133_29 and k141_133_30) or (k141_133_29 and k141_133_30 and k141_133_32) or (k141_133_29 and k141_133_30 and k141_133_31 and k141_133_32) or (k141_230_18 and k141_230_19 and k141_230_20 and k141_230_21)
   Rhea 29999, 30000; MetaNetX MNXR104494

393. Spermidine transport out via proton antiport (periplasm)
   H+ [periplasm] + Spermidine [cytosol] → H+ [cytosol] + Spermidine [periplasm]
   Genes: k141_146_12 and k141_146_13
   Rhea 28735, 28736; MetaNetX MNXR104497

394. L-threonine transport via ABC system (periplasm)
   ATP [cytosol] + H2O [cytosol] + L-Threonine [periplasm] → ADP [cytosol] + H+ [cytosol] + Phosphate [cytosol] + L-Threonine [cytosol]
   Genes: (k141_171_113 and k141_171_114 and k141_171_115 and k141_171_116 and k141_171_117) or (k141_171_113 and k141_171_114 and k141_171_115 and k141_171_116 and k141_171_119)
   MetaNetX MNXR104849

395. L-threonine efflux transport via proton antiport (periplasm)
   H+ [periplasm] + L-Threonine [cytosol] → H+ [cytosol] + L-Threonine [periplasm]
   Genes: k141_103_64 or k141_88_55
   Rhea 28995, 28996; MetaNetX MNXR104851

396. L-threonine reversible transport via proton symport (periplasm)
   H+ [periplasm] + L-Threonine [periplasm] → H+ [cytosol] + L-Threonine [cytosol]
   Genes: k141_217_21
   Rhea 28883, 28884; MetaNetX MNXR104850

397. L-threonine  via sodium symport (periplasm)
   Sodium [periplasm] + L-Threonine [periplasm] → Sodium [cytosol] + L-Threonine [cytosol]
   Genes: k141_238_9
   MetaNetX MNXR104842

398. L-tryptophan reversible transport via proton symport (periplasm)
   H+ [periplasm] + L-Tryptophan [periplasm] → H+ [cytosol] + L-Tryptophan [cytosol]
   Genes: k141_145_2 or k141_171_132 or k141_22_38 or k141_283_2 or k141_84_60
   Rhea 28879, 28880; MetaNetX MNXR104950

399. L-tryptophan transport out (periplasm)
   L-Tryptophan [cytosol] → L-Tryptophan [periplasm]
   Genes: k141_145_2

400. L-tyrosine reversible transport via proton symport (periplasm)
   H+ [periplasm] + L-Tyrosine [periplasm] → H+ [cytosol] + L-Tyrosine [cytosol]
   Genes: k141_119_211 or k141_145_2 or k141_171_132 or k141_283_2 or k141_89_17
   Rhea 28875, 28876; MetaNetX MNXR105003

401. L-tyrosine transport out (periplasm)
   L-Tyrosine [cytosol] → L-Tyrosine [periplasm]
   Genes: k141_145_2

402. L-valine transport via ABC system (periplasm)
   ATP [cytosol] + H2O [cytosol] + L-Valine [periplasm] → ADP [cytosol] + H+ [cytosol] + Phosphate [cytosol] + L-Valine [cytosol]
   Genes: (k141_171_113 and k141_171_114 and k141_171_115 and k141_171_119) or (k141_268_1 and k141_268_2 and k141_268_3 and k141_268_4) or (k141_171_113 and k141_171_114 and k141_171_115 and k141_171_116 and k141_171_117) or (k141_171_113 and k141_171_114 and k141_171_115 and k141_171_116 and k141_171_119)
   Rhea 29803, 29804; MetaNetX MNXR105187

403. L-valine transport out via proton antiport (periplasm)
   H+ [periplasm] + L-Valine [cytosol] → H+ [cytosol] + L-Valine [periplasm]
   Genes: k141_45_60 or (k141_71_26 and k141_71_27)

404. L-valine reversible transport via proton symport (periplasm)
   H+ [periplasm] + L-Valine [periplasm] → H+ [cytosol] + L-Valine [cytosol]
   Genes: k141_257_15 or (k141_71_26 and k141_71_27)
   MetaNetX MNXR105188